Aminobenzoate degradation in Yarrowia lipolytica (strain CLIB 122 / E 150)
Subsystem of Path2Models BMID000000140996, a genome-scale metabolic model of Yarrowia lipolytica (strain CLIB 122 / E 150). It holds 1 reaction and 1 gene.
The model assigns no subsystems; reactions are grouped by the KEGG pathway of their KEGG reaction, so a group may be only a fragment of its pathway. Arrows are two-way because the pipeline did not curate directions.

reaction | equation | compartment | EC | gene rule | PMID
(S)-3-Hydroxybutanoyl-CoA hydro-lyase | H2O + crotonoyl-CoA(4-) <=> (S)-3-hydroxybutanoyl-CoA(4-) | intracellular | 4.2.1.-, 4.2.1.116, 4.2.1.17, 4.2.1.55 | YALI0B10406g | -